One subsystem of 1403338.3 (emmamglass/PATHGENN), a genome-scale metabolic model of Porphyromonas gingivalis A7A1-28: 6 reactions and 6 genes.
The model file names no subsystems; reactions are grouped by the subsystem or pathway that their identifiers have in BiGG, VMH, KEGG or MetaCyc, so a group may be only a fragment of its pathway.
Gene identifiers with a prefix, such as pgn:PGN_0011, appear to be sequence matches in KEGG and can belong to other species.

1. (R)-2-phospho-3-sulfolactate phosphohydrolase, EC 3.1.3.71
   (2R)-Phosphosulfolactate + H2O → (2R)-3-Sulfolactate + Phosphate  (cytosol)
   Genes: pgn:PGN_0011

2. 5,10-methylenetetrahydromethanopterin:glycine hydroxymethyltransferase, EC 2.1.2.-, 2.1.2.1
   H4MPT + L-Serine ⇌ 5,10-Methylenetetrahydromethanopterin + H2O + Glycine  (cytosol)
   Genes: pgi:PG_0042

3. S-FORMYLGLUTATHIONE-HYDROLASE-RXN, EC 3.1.2.12
   S-Formylglutathione + H2O ⇌ GSH + Formate + H+  (cytosol)
   Genes: pgi:PG_0425

4. Formate dehydrogenase (NADP+), EC 1.17.1.10, 1.2.1.43
   NADP + Formate → NADPH + CO2  (cytosol)
   Genes: psel:GM415_12865

5. Fructose-Bisphosphate Aldolase, Putative, EC 4.1.2.13
   Glycerone-phosphate + Glyceraldehyde3-phosphate ⇌ D-fructose-1,6-bisphosphate  (cytosol)
   Genes: pgt:PGTDC60_1381

6. Fructose-1,6-Bisphosphatase, Putative / D-Fructose-1,6-Bisphosphate 1-Phosphohydrolase, Putative / Fbpase, Putative, EC 3.1.3.11
   D-fructose-1,6-bisphosphate + H2O ⇌ Phosphate + D-fructose-6-phosphate  (cytosol)
   Genes: pgn:PGN_0816

Genes: pgn:PGN_0011, psel:GM415_12865, pgi:PG_0042, pgi:PG_0425, pgn:PGN_0816, pgt:PGTDC60_1381

Subsystem: Methane metabolism